iSMUL-20150609-smul33 (euba/BacArena): Methionine Metabolism
Organism: an organism or community that the file does not name
6 reactions and 5 genes.

reaction | equation | compartment | EC | gene rule | PMID
homocysteine S-methyltransferase EC-2.1.1.10 | L-homocysteine + S-methyl-L-methionine -> H+ + 2 L-methionine | cytosol | 2.1.1.10 | SMUL_1220 | -
methionine adenosyltransferase EC-2.5.1.6 | ATP + H2O + L-methionine -> phosphate + diphosphate + S-adenosyl-L-methionine | cytosol | 2.5.1.6 | SMUL_2262 | -
homocysteine S-methyltransferase EC-2.1.1 | L-homocysteine + S-adenosyl-L-methionine -> H+ + S-adenosyl-L-homocysteine + L-methionine | cytosol | 2.1.1, 2.1.1.10 | SMUL_1220 | -
adenosylhomocysteine nucleosidase EC-3.2.2.9 | H2O + S-adenosyl-L-homocysteine -> S-ribosyl-L-homocysteine + adenine | cytosol | 3.2.2.9 | SMUL_0698 | -
S-ribosylhomocysteine lyase EC-4.4.1.21 | S-ribosyl-L-homocysteine -> L-homocysteine + (S)-4,5-dihydroxypentan-2,3-dione | cytosol | 4.4.1.21 | SMUL_2625 | -
methionine synthase EC-2.1.1.13 | 5-methyl-tetrahydrofolate + L-homocysteine -> L-methionine + tetrahydrofolate | cytosol | 2.1.1.13 | SMUL_2129 | -